One subsystem of mbry_add_from_modelseed.xml_model (xinlia/BuildGEM), a genome-scale metabolic model of an organism or community that the file does not name: 12 reactions.
The model file names no subsystems; reactions are grouped by the subsystem or pathway that their identifiers have in BiGG, VMH, KEGG or MetaCyc, so a group may be only a fragment of its pathway.

1. Methane,NADH:oxygen oxidoreductase (hydroxylating), EC 1.14.13.25
   Methane + NADH + O2 + H+ -> Methanol + H2O + NAD  (cytosol)

2. methanol:ferricytochrome-c oxidoreductase, EC 1.1.2.7
   2 Cytochrome c3+ + Methanol -> Formaldehyde + 2 H+ + 2 Cytochrome c2+  (cytosol)

3. rxn07847, EC 4.3.-.-, 4.2.1.147
   Formaldehyde + H4MPT -> H2O + 5,10-Methylenetetrahydromethanopterin  (cytosol)

4. rxn07848, EC 1.5.1.-
   5,10-Methylenetetrahydromethanopterin + NADP -> NADPH + 5,10-Methenyltetrahydromethanopterin  (cytosol)

5. 5,10-Methenyltetrahydromethanopterin 10-hydrolase (decyclizing), EC 3.5.4.27
   5,10-Methenyltetrahydromethanopterin + H2O <-> 5-Formyl-H4MPT + H+  (cytosol)

6. methane,quinol:oxygen oxidoreductase, EC 1.14.18.3
   Reduced quinone + O2 + Methane -> C15602 + H2O + Methanol  (cytosol)

7. Formylmethanofuran:5,6,7,8-tetrahydromethanopterin 5-formyltransferase, EC 2.3.1.101
   Formylmethanofuran + H4MPT + H+ -> Methanofuran + 5-Formyl-H4MPT  (cytosol)

8. rxn07849, EC 1.2.99.5
   H2O + Formylmethanofuran -> Formate + Methanofuran  (cytosol)

9. Formylmethanofuran:(acceptor) oxidoreductase, EC 1.2.99.5
   H2O + Formylmethanofuran + A -> CO2 + Methanofuran + AH2  (cytosol)

10. 5,10-methylenetetrahydromethanopterin:glycine hydroxymethyltransferase, EC 2.1.2.-, 2.1.2.1
   L-Serine + H4MPT -> H2O + Glycine + 5,10-Methylenetetrahydromethanopterin  (cytosol)

11. ATP:D-fructose-6-phosphate 1-phosphotransferase, EC 2.7.1.11
   ATP + D-fructose-6-phosphate -> D-fructose-1,6-bisphosphate + ADP + H+  (cytosol)

12. D-fructose-1,6-bisphosphate D-glyceraldehyde-3-phosphate-lyase (glycerone-phosphate-forming), EC 4.1.2.13
   D-fructose-1,6-bisphosphate <-> Glycerone-phosphate + Glyceraldehyde3-phosphate  (cytosol)

Subsystem: Methane metabolism